Cardiolipin Biosynthesis CL(18:4(6Z,9Z,12Z,15Z)/22:5(4Z,7Z,10Z,13Z,16Z)/22:5(7Z,10Z,13Z,16Z,19Z)/20:5(5Z,8Z,11Z,14Z,17Z)) (SMP0253519)

Organism: Homo sapiens
Category: Metabolite Pathway / Metabolic

Description:
Cardiolipin (CL) is an important component of the inner mitochondrial membrane where it constitutes about 20% of the total lipid composition. It is essential for the optimal function of numerous enzymes that are involved in mitochondrial energy metabolism (Wikipedia). Cardiolipin biosynthesis occurs mainly in the mitochondria, but there also exists an alternative synthesis route for CDP-diacylglycerol that takes place in the endoplasmic reticulum. This second route may supplement this pathway. All membrane-localized enzymes are coloured dark green in the image. First, dihydroxyacetone phosphate (or glycerone phosphate) from glycolysis is used by the cytosolic enzyme glycerol-3-phosphate dehydrogenase [NAD(+)] to synthesize sn-glycerol 3-phosphate. Second, the mitochondrial outer membrane enzyme glycerol-3-phosphate acyltransferase esterifies an acyl-group to the sn-1 position of sn-glycerol 3-phosphate to form 1-acyl-sn-glycerol 3-phosphate (lysophosphatidic acid or LPA). Third, the enzyme 1-acyl-sn-glycerol-3-phosphate acyltransferase converts LPA into phosphatidic acid (PA or 1,2-diacyl-sn-glycerol 3-phosphate) by esterifying an acyl-group to the sn-2 position of the glycerol backbone. PA is then transferred to the inner mitochondrial membrane to continue cardiolipin synthesis. Fourth, magnesium-dependent phosphatidate cytidylyltransferase catalyzes the conversion of PA into CDP-diacylglycerol. Fifth, CDP-diacylglycerol--glycerol-3-phosphate 3-phosphatidyltransferase synthesizes phosphatidylglycerophosphate (PGP). Sixth, phosphatidylglycerophosphatase and protein-tyrosine phosphatase dephosphorylates PGP to form phosphatidylglycerol (PG). Last, cardiolipin synthase catalyzes the synthesis of cardiolipin by transferring a phosphatidyl group from a second CDP-diacylglycerol to PG. It requires a divalent metal cation cofactor.

Proteins:
Glycerol-3-phosphate dehydrogenase [NAD(+)], cytoplasmic (GPD1, P21695); 1-Acyl-sn-glycerol-3-phosphate acyltransferase epsilon (AGPAT5, Q9NUQ2); Phosphatidate cytidylyltransferase 2 (CDS2, O95674); CDP-diacylglycerol--glycerol-3-phosphate 3-phosphatidyltransferase, mitochondrial (PGS1, Q32NB8); Phosphatidylglycerophosphatase and protein-tyrosine phosphatase 1 (PTPMT1, Q8WUK0); Cardiolipin synthase (CRLS1, Q9UJA2); Glycerol-3-phosphate acyltransferase

Genes in the diagram:
GPAM

Metabolites:
Coenzyme A; Cytidine monophosphate; Cytidine triphosphate; Dihydroxyacetone phosphate; Glycerol 3-phosphate; Hydrogen Ion; LysoPA(18:4(6Z,9Z,12Z,15Z)/0:0); NAD; NADH; Osbondoyl-CoA; PA(18:4(6Z,9Z,12Z,15Z)/22:5(4Z,7Z,10Z,13Z,16Z)); PG(16:0/16:0); Phosphate; Pyrophosphate; Stearidonoyl-CoA; Water

Reactions among these elements:
1. Dihydroxyacetone phosphate + NADH => Glycerol 3-phosphate + NAD; catalysed by Glycerol-3-phosphate dehydrogenase [NAD(+)], cytoplasmic (GPD1)
2. Stearidonoyl-CoA + Glycerol 3-phosphate => Coenzyme A + LysoPA(18:4(6Z,9Z,12Z,15Z)/0:0); catalysed by Glycerol-3-phosphate acyltransferase (GPAM)
3. LysoPA(18:4(6Z,9Z,12Z,15Z)/0:0) + Osbondoyl-CoA => Coenzyme A + PA(18:4(6Z,9Z,12Z,15Z)/22:5(4Z,7Z,10Z,13Z,16Z)); catalysed by 1-Acyl-sn-glycerol-3-phosphate acyltransferase epsilon

References:
PMID 16678169, PMID 21173190, PMID 22409430, PMID 18238778, PMID 24549054, PMID 7772607, PMID 14702039, PMID 17974005